PlantCoreMetabolism v1.3.0 (Toepfer-Lab/cobramod): valinebiosynthesis
Organism: an organism or community that the file does not name
5 reactions.

1. BRANCHED-CHAINAMINOTRANSFERVAL-RXN:Branched-chain amino acid aminotransferase, EC 2.6.1.42
   L-Valine + 2-KETOGLUTARATE ⇌ 2-KETO-ISOVALERATE + L-Glutamate  (mitochondrion)

2. BRANCHED-CHAINAMINOTRANSFERVAL-RXN:Branched-chain amino acid aminotransferase, EC 2.6.1.42
   L-Valine + 2-KETOGLUTARATE ⇌ 2-KETO-ISOVALERATE + L-Glutamate  (plastid)

3. ACETOLACTSYN-RXN:Acetolactate synthase, EC 2.2.1.6
   H+ + 2 Pyruvate → 2-ACETO-LACTATE + CARBON-DIOXIDE  (plastid)

4. ACETOLACTREDUCTOISOM-RXN:Ketol-acid reductoisomerase, EC 1.1.1.86
   2-ACETO-LACTATE + H+ + NADPH → NADP + DIOH_ISOVALERATE  (plastid)

5. DIHYDROXYISOVALDEHYDRAT-RXN:Dihydroxy-acid dehydratase, EC 4.2.1.9
   DIOH_ISOVALERATE → 2-KETO-ISOVALERATE + H2O  (plastid)